Pathway: Nucleotide metabolism - Anaerostipes hadrus
KEGG pathway bprl01232
Organism: Anaerostipes hadrus (Prokaryotes > Bacteria > Clostridia > Anaerostipes)
The steps and any description are KEGG's general ones. This genome's genes are matched to them by orthology.
Class: Pathway map

## Pyrimidine ribonucleotide biosynthesis, UMP => UDP/UTP,CDP/CTP (module M00052, partly present)
1. UMP <=> UDP. ATP + UMP <=> ADP + UDP (R00158, EC 2.7.4.22). Catalysed by uridylate kinase: CL2_02920.
2. UDP <=> UTP. Reaction R00156. No gene is listed for this step.
3. UTP => CTP. ATP + UTP + Ammonia <=> ADP + Orthophosphate + CTP (R00571, EC 6.3.4.2). Catalysed by CTP synthase: CL2_02640. Alternatively: ATP + UTP + L-Glutamine + H2O <=> ADP + Orthophosphate + CTP + L-Glutamate (R00573, EC 6.3.4.2). Catalysed by CTP synthase: CL2_02640.
4. CTP <=> CDP. Reaction R00570. No gene is listed for this step.

## Pyrimidine deoxyribonucleotide biosynthesis, UDP => dTTP (module M00938, partly present)
1. UDP <=> dUDP. Reaction R02018. No gene is listed for this step.
2. dUDP <=> dUTP. Reaction R02331. No gene is listed for this step.
3. dUTP => dUMP. dUTP + H2O <=> dUMP + Diphosphate (R02100, EC 3.6.1.23). Catalysed by dUTP diphosphatase: CL2_01270.
4. dUMP => dTMP. dUMP + 5,10-Methylenetetrahydrofolate <=> Dihydrofolate + dTMP (R02101, EC 2.1.1.45). Catalysed by thymidylate synthase: CL2_25790.
5. dTMP => dTDP. ATP + dTMP <=> ADP + dTDP (R02094, EC 2.7.4.9). Catalysed by dTMP kinase: CL2_18610.
6. dTDP <=> dTTP. Reaction R02093. No gene is listed for this step.

## Guanine ribonucleotide biosynthesis, IMP => GDP,GTP (module M00050, partly present)
1. IMP => Xanthosine 5'-phosphate. IMP + NAD+ + H2O <=> Xanthosine 5'-phosphate + NADH + H+ (R01130, EC 1.1.1.205). Catalysed by IMP dehydrogenase: CL2_08870.
2. Xanthosine 5'-phosphate => GMP. Reaction R01230 or R01231. No gene is listed for this step.
3. GMP <=> GDP. ATP + GMP <=> ADP + GDP (R00332, EC 2.7.4.8). Catalysed by guanylate kinase: CL2_30590.
4. GDP <=> GTP. Reaction R00330. No gene is listed for this step.

## Further reactions
Adenosine => Inosine. Adenosine + H2O <=> Inosine + Ammonia (R01560, EC 3.5.4.4). Catalysed by purine-nucleoside/S-methyl-5'-thioadenosine phosphorylase / adenosine deaminase: CL2_30410.
Inosine <=> Hypoxanthine. Inosine + Orthophosphate <=> Hypoxanthine + alpha-D-Ribose 1-phosphate (R01863, EC 2.4.2.1). Catalysed by purine-nucleoside phosphorylase: CL2_27960; purine-nucleoside/S-methyl-5'-thioadenosine phosphorylase / adenosine deaminase: CL2_30410.
AMP <=> ADP. ATP + AMP <=> 2 ADP (R00127, EC 2.7.4.3). Catalysed by adenylate kinase: CL2_06280.
Guanosine <=> Guanine. Guanosine + Orthophosphate <=> Guanine + alpha-D-Ribose 1-phosphate (R02147, EC 2.4.2.1). Catalysed by purine-nucleoside phosphorylase: CL2_27960; purine-nucleoside/S-methyl-5'-thioadenosine phosphorylase / adenosine deaminase: CL2_30410.
Adenine => Hypoxanthine. Adenine + H2O <=> Hypoxanthine + Ammonia (R01244, EC 3.5.4.2). Catalysed by adenine deaminase: CL2_20760.
Hypoxanthine => IMP. IMP + Diphosphate <=> Hypoxanthine + 5-Phospho-alpha-D-ribose 1-diphosphate (R01132, EC 2.4.2.8). Catalysed by hypoxanthine phosphoribosyltransferase: CL2_05820.
dGTP => Deoxyguanosine. dGTP + H2O <=> Deoxyguanosine + Triphosphate (R01856, EC 3.1.5.1). Catalysed by dGTPase: CL2_30630.
Deoxyguanosine <=> Guanine. Deoxyguanosine + Orthophosphate <=> Guanine + 2-Deoxy-D-ribose 1-phosphate (R01969, EC 2.4.2.1). Catalysed by purine-nucleoside phosphorylase: CL2_27960.
Guanine => GMP. GMP + Diphosphate <=> Guanine + 5-Phospho-alpha-D-ribose 1-diphosphate (R01229, EC 2.4.2.22, 2.4.2.8). Catalysed by hypoxanthine phosphoribosyltransferase: CL2_05820; xanthine phosphoribosyltransferase: CL2_20300.
dGMP <=> dGDP. ATP + dGMP <=> ADP + dGDP (R02090, EC 2.7.4.8). Catalysed by guanylate kinase: CL2_30590.
Uridine => UMP. ATP + Uridine <=> ADP + UMP (R00964, EC 2.7.1.48). Catalysed by uridine kinase: CL2_30680.
Uridine => UMP. GTP + Uridine <=> GDP + UMP (R00968, EC 2.7.1.48). Catalysed by uridine kinase: CL2_30680.
Uridine <=> Uracil. Uridine + Orthophosphate <=> Uracil + alpha-D-Ribose 1-phosphate (R01876, EC 2.4.2.2). Catalysed by pyrimidine-nucleoside phosphorylase: CL2_20540.
Cytidine => CMP. ATP + Cytidine <=> ADP + CMP (R00513, EC 2.7.1.48). Catalysed by uridine kinase: CL2_30680.
CMP <=> CDP. ATP + CMP <=> ADP + CDP (R00512, EC 2.7.4.25). Catalysed by CMP/dCMP kinase: CL2_00340.
Cytidine => CMP. GTP + Cytidine <=> GDP + CMP (R00517, EC 2.7.1.48). Catalysed by uridine kinase: CL2_30680.
Cytidine => Uridine. Cytidine + H2O <=> Uridine + Ammonia (R01878, EC 3.5.4.5). Catalysed by cytidine deaminase: CL2_07750.
Cytidine <=> Cytosine. Cytidine + Orthophosphate <=> Cytosine + alpha-D-Ribose 1-phosphate (R02296, EC 2.4.2.2). Catalysed by pyrimidine-nucleoside phosphorylase: CL2_20540.
dCMP => dUMP. dCMP + H2O <=> dUMP + Ammonia (R01663, EC 3.5.4.12). Catalysed by dCMP deaminase: CL2_06910.
dUMP => dUDP. ATP + dUMP <=> ADP + dUDP (R02098, EC 2.7.4.9). Catalysed by dTMP kinase: CL2_18610.
dCMP <=> dCDP. ATP + dCMP <=> ADP + dCDP (R01665, EC 2.7.4.25). Catalysed by CMP/dCMP kinase: CL2_00340.
Deoxycytidine => Deoxyuridine. Deoxycytidine + H2O <=> Deoxyuridine + Ammonia (R02485, EC 3.5.4.5). Catalysed by cytidine deaminase: CL2_07750.
Thymidine <=> Thymine. Thymidine + Orthophosphate <=> Thymine + 2-Deoxy-D-ribose 1-phosphate (R01570, EC 2.4.2.2). Catalysed by pyrimidine-nucleoside phosphorylase: CL2_20540.
dTTP => dTMP. dTTP + H2O <=> dTMP + Diphosphate (R11323, EC 3.6.1.-). Catalysed by nucleoside triphosphate pyrophosphatase: CL2_07480.
Adenosine <=> Adenine. Adenosine + Orthophosphate <=> Adenine + alpha-D-Ribose 1-phosphate (R01561, EC 2.4.2.1). Catalysed by purine-nucleoside phosphorylase: CL2_27960; purine-nucleoside/S-methyl-5'-thioadenosine phosphorylase / adenosine deaminase: CL2_30410.
Xanthine => Xanthosine 5'-phosphate. Xanthosine 5'-phosphate + Diphosphate <=> Xanthine + 5-Phospho-alpha-D-ribose 1-diphosphate (R02142, EC 2.4.2.22, 2.4.2.8). Catalysed by hypoxanthine phosphoribosyltransferase: CL2_05820; xanthine phosphoribosyltransferase: CL2_20300.
Xanthosine <=> Xanthine. Xanthosine + Orthophosphate <=> Xanthine + alpha-D-Ribose 1-phosphate (R02297, EC 2.4.2.1). Catalysed by purine-nucleoside phosphorylase: CL2_27960.
ATP => dATP. ATP + Formate <=> dATP + CO2 + H2O (R11634, EC 1.1.98.6). Catalysed by ribonucleoside-triphosphate reductase (formate): CL2_08680, CL2_20850.
GTP => dGTP. GTP + Formate <=> dGTP + CO2 + H2O (R11633, EC 1.1.98.6). Catalysed by ribonucleoside-triphosphate reductase (formate): CL2_08680, CL2_20850.
UTP => UMP. UTP + H2O <=> UMP + Diphosphate (R00662, EC 3.6.1.-). Catalysed by nucleoside triphosphate pyrophosphatase: CL2_07480.
UTP => dUTP. UTP + Formate <=> dUTP + CO2 + H2O (R11635, EC 1.1.98.6). Catalysed by ribonucleoside-triphosphate reductase (formate): CL2_08680, CL2_20850.
CTP => CMP. CTP + H2O <=> CMP + Diphosphate (R00515, EC 3.6.1.-). Catalysed by nucleoside triphosphate pyrophosphatase: CL2_07480.
CTP => dCTP. CTP + Formate <=> dCTP + CO2 + H2O (R11636, EC 1.1.98.6). Catalysed by ribonucleoside-triphosphate reductase (formate): CL2_08680, CL2_20850.
XTP => Xanthosine 5'-phosphate. XTP + H2O <=> Xanthosine 5'-phosphate + Diphosphate (R02720, EC 3.6.1.66). Catalysed by XTP/dITP diphosphohydrolase: CL2_28760.
dITP => 2'-Deoxyinosine 5'-phosphate. dITP + H2O <=> 2'-Deoxyinosine 5'-phosphate + Diphosphate (R03531, EC 3.6.1.66). Catalysed by XTP/dITP diphosphohydrolase: CL2_28760.
Deoxyinosine <=> Hypoxanthine. Deoxyinosine + Orthophosphate <=> Hypoxanthine + 2-Deoxy-D-ribose 1-phosphate (R02748, EC 2.4.2.1). Catalysed by purine-nucleoside phosphorylase: CL2_27960.
dAMP <=> dADP. ATP + dAMP <=> ADP + dADP (R01547, EC 2.7.4.3). Catalysed by adenylate kinase: CL2_06280.
Deoxyadenosine <=> Adenine. Deoxyadenosine + Orthophosphate <=> Adenine + 2-Deoxy-D-ribose 1-phosphate (R02557, EC 2.4.2.1). Catalysed by purine-nucleoside phosphorylase: CL2_27960.
